Phosphate and sulfur in Staphylococcus sciuri FDAARGOS 285
Subsystem of EMBL GEMs Staphylococcus sciuri FDAARGOS 285, a genome-scale metabolic model of Staphylococcus sciuri FDAARGOS 285. It holds 5 reactions and 3 genes.
The model file names no subsystems; reactions are grouped by the subsystem or pathway that their identifiers have in BiGG, VMH, KEGG or MetaCyc, so a group may be only a fragment of its pathway.

- Methanesulfonate + O2 + Flavin mononucleotide reduced -> Formaldehyde + FMN + H+ + H2O + Sulfite in the cytosol. FmnRD dependent monooxygenase  methanesulfonate, encoded by WP_078355343.1.
- 4 H+ + 3 NADPH + Sulfite -> 3 H2O + Hydrogen sulfide + 3 NADP+ in the cytosol. Sulfite reductase  NADPH2 (EC 1.8.1.2), encoded by WP_048540519.1 or WP_084756007.1.
- O2 + Butanesulfonate + Flavin mononucleotide reduced -> Butanal + FMN + H+ + H2O + Sulfite in the cytosol. FMN dependent monooxygenase  butanesulfonate, encoded by WP_078355343.1.
- O2 + Flavin mononucleotide reduced + Hexanesulfonate -> FMN + H+ + H2O + Sulfite + Hexanal in the cytosol. FMN dependent monooxygenase  hexanesulfonate, encoded by WP_078355343.1.
- O2 + Taurine + Flavin mononucleotide reduced -> FMN + H+ + H2O + Sulfite + Aminoacetaldehyde in the cytosol. FMN dependent monooxygenase  taurine, encoded by WP_078355343.1.

Genes: WP_078355343.1, WP_048540519.1, WP_084756007.1